One subsystem of Path2Models BMID000000140858, a genome-scale metabolic model of Schizosaccharomyces pombe (strain 972 / ATCC 24843): 3 reactions and 2 genes.
The model assigns no subsystems; reactions are grouped by the KEGG pathway of their KEGG reaction, so a group may be only a fragment of its pathway. Arrows are two-way because the pipeline did not curate directions.

1. farnesyl-diphosphate:farnesyl-diphosphate farnesyltransferase, EC 2.5.1.-, 2.5.1.103, 2.5.1.21, 2.5.1.96
   2 Farnesyl diphosphate <=> diphosphate(3-) + presqualene diphosphate  (intracellular)
   Genes: erg9

2. presqualene-diphosphate diphosphate-lyase (reducing, squalene-forming), EC 1.3.1.-, 1.3.1.96, 2.5.1.21
   H(+) + presqualene diphosphate + NADPH <=> diphosphate(3-) + squalene + NADP(+)  (intracellular)
   Genes: erg9

3. squalene,NADPH:oxygen oxidoreductase (2,3-epoxidizing), EC 1.14.13.132, 1.14.99.7
   H(+) + squalene + dioxygen + NADPH <=> (S)-2,3-epoxysqualene + H2O + NADP(+)  (intracellular)
   Genes: erg1

Genes: erg9, erg1

Subsystem: Sesquiterpenoid and triterpenoid biosynthesis